EMBL GEMs Bacteroides barnesiae DSM 18169 JCM 13652: genome-scale metabolic model of Bacteroides barnesiae DSM 18169 JCM 13652
Built automatically with CarveMe from the RefSeq genome (Machado et al. 2018, PMID 30192979).

The model has 1364 reactions, 1025 metabolites and 542 genes. Metabolites by compartment: cytosol 711, periplasm 171, extracellular space 143.
The model file names no subsystems; reactions are grouped by the subsystem or pathway that their identifiers have in BiGG, VMH, KEGG or MetaCyc, so a group may be only a fragment of its pathway.

Subsystems (reactions, genes):
- Exchange and demand reactions: 142, 0
- Cell Envelope Biosynthesis: 119, 32
- Transport, Inner Membrane: 102, 22
- Nucleotide Salvage Pathway: 98, 35
- Cofactor and Prosthetic Group Biosynthesis: 98, 81
- Glycerophospholipid metabolism: 88, 10
- Alternate Carbon Metabolism: 69, 66
- Transport, Outer Membrane Porin: 65, 2
- Transport: 60, 36
- Transport, extracellular: 39, 17
- Purine and Pyrimidine Biosynthesis: 23, 24
- Tyrosine, Tryptophan, and Phenylalanine Metabolism: 23, 25
- Membrane Lipid Metabolism: 21, 8
- Murein Recycling: 19, 15
- Inorganic Ion Transport and Metabolism: 18, 12
- Arginine and proline metabolism: 16, 14
- Methionine Metabolism: 16, 10
- Glycolysis / Gluconeogenesis: 16, 25
- Lipopolysaccharide Biosynthesis / Recycling: 16, 14
- Transport, Outer Membrane: 15, 8
- Valine, leucine, and isoleucine metabolism: 15, 12
- Folate Metabolism: 13, 11
- Threonine and Lysine Metabolism: 13, 11
- Murein Biosynthesis: 12, 5
- Reactions with no subsystem: 12, 8
- Histidine metabolism: 10, 9
- Pentose phosphate pathway: 10, 7
- Alanine and Aspartate Metabolism: 9, 12
- Glycine and Serine Metabolism: 9, 11
- Membrane Metabolism: 9, 0
- Cysteine Metabolism: 8, 14
- Citric Acid Cycle: 7, 7
- Amino Acid Metabolism: 7, 4
- 4 hydroxyphenylacetate catabolism: 6, 1
- Oxidative Phosphorylation: 6, 8
- NAD Metabolism: 6, 5
- Pyruvate metabolism: 5, 8
- Nitrogen metabolism: 5, 4
- Methylglyoxal Metabolism: 5, 7
- Energy Metabolism: 5, 3
- Glutamate metabolism: 5, 6
- Nucleotide Metabolism: 4, 4
- TCA cycle: 4, 4
- Pyrimidine metabolism: 4, 4
- Galactose metabolism: 4, 1
- Xylan Metabolism: 4, 2
- Vitamins and Cofactor Biosynthesis: 4, 2
- Anaplerotic Reactions: 4, 5
- Fatty Acid Degradation: 3, 2
- Riboflavin metabolism: 3, 3
- Starch metabolism: 3, 2
- Butanoate metabolism: 3, 3
- Fatty acid activation: 3, 2
- Fatty Acid Metabolism: 3, 0
- Membrane bioenergetics: 3, 2
- Central Metabolism: 3, 4
- Glycine, serine, alanine, and threonine metabolism: 3, 3
- Mannan Metabolism: 3, 1
- Tyrosine metabolism: 2, 1
- Lipids: 2, 1
- Propanoate metabolism: 2, 4
- Nucleotides: 2, 3
- Starch and sucrose metabolism: 2, 3
- Folate biosynthesis: 2, 2
- Phosphate and sulfur: 2, 0
- Glycine, serine and threonine metabolism: 2, 2
- Glucan Metabolism: 2, 3
- Glyoxylate and dicarboxylate metabolism: 2, 0
- Carbohydrates and related molecules: 2, 1
- Laminarine Metabolism: 2, 3
- Fructose and mannose metabolism: 2, 1
- Biomass and maintenance functions: 2, 4
- Respiration: 2, 1
- Ubiquinone and other terpenoid-quinone biosynthesis: 1, 1
- Aminosugars metabolism: 1, 0
- Coenzymes and prosthetic groups: 1, 1
- IMP Biosynthesis: 1, 1
- Glycerolipid metabolism: 1, 2
- Tryptophan metabolism: 1, 0
- Phenylalanine, tyrosine and tryptophan biosynthesis: 1, 2
- Cellulose Metabolism: 1, 0
- Alternate Carbon and Nitrogen source, Amines and Polyamines Metabolism: 1, 1
- Lysine biosynthesis: 1, 1
- Pyrimidine catabolism: 1, 1
- Fatty acid synthesis: 1, 0
- Respiratory chain: 1, 2
- One carbon pool by folate: 1, 2
- Glyoxylate Metabolism: 1, 1
- Glycogen Metabolism: 1, 1
- Nitrite metabolism: 1, 1
- ICIT transport: 1, 0
- Amino acids and related molecules: 1, 1
- Anaplerotic Pathway: 1, 0
- Terpenoid backbone biosynthesis: 1, 1
- Inositol phosphate metabolism: 1, 1
- Nicotinate and nicotinamide metabolism: 1, 1
- Purine metabolism: 1, 1
- Nitrate Reduction Pathway: 1, 0
- Aromatic Acid Breakdown: 1, 1
- Vitamin B6 metabolism: 1, 0
- Raffinose Metabolism: 1, 1
- Alternate Carbon source: 1, 1
- Secondary transporters: 1, 1
- Glycogen and sucrose metabolism: 1, 1
- Oxidoreduction of electron transfer metabolites: 1, 0
- FUM transport: 1, 1
- Lipopolysaccharide biosynthesis: 1, 1
- Cofactor and Prosthetic Group Metabolism: 1, 2
- Nucleotides and nucleic acids: 1, 1

Biomass reaction Biomass reaction: 0.000215957 10-Formyltetrahydrofolate + 0.497466 L-Alanine + 0.000215957 S-Adenosyl-L-methionine + 0.286451 L-Arginine + 0.233442 L-Asparagine + 0.233442 L-Aspartate + 52.4155 ATP + 0.00504062 Calcium + 0.00504062 Chloride + 0.000557809 Coenzyme A + 9.68419e-05 Co2+ + 0.129292 CTP + 0.000686609 Cu2+ + 0.0886878 L-Cysteine + 0.0253397 DATP + 0.0261638 DCTP + 0.0261638 DGTP + 0.0253397 DTTP + 0.000215957 Flavin adenine dinucleotide oxidized + 0.00650293 Fe2+ + 0.00756142 Fe3+ + 0.254849 L-Glutamine + 0.254849 L-Glutamate + 0.59329 Glycine + 0.208303 GTP + 47.0666 H2O + 0.0917461 L-Histidine + 0.281354 L-Isoleucine + 0.189029 Potassium + 0.436303 L-Leucine + 0.332324 L-Lysine + 0.148832 L-Methionine + 0.00840103 Magnesium + 0.000215957 5,10-Methylenetetrahydrofolate + 0.000669178 Mn2+ + 9.68419e-05 Menaquinol 8 + 0.00177318 Nicotinamide adenine dinucleotide + 0.000432883 Nicotinamide adenine dinucleotide phosphate + 0.179414 L-Phenylalanine + 0.214074 L-Proline + 0.000215957 Pyridoxal 5'-phosphate + 0.000215957 Riboflavin + 0.208977 L-Serine + 0.004201 Sulfate + 0.000215957 5,6,7,8-Tetrahydrofolate + 0.000215957 Thiamine diphosphate + 0.245675 L-Threonine + 0.0550478 L-Tryptophan + 0.133541 L-Tyrosine + 0.0968419 Undecaprenyl-diphospho-N-acetylmuramoyl-(N-acetylglucosamine)-L-ala-D-glu-meso-2,6-diaminopimeloyl-D-ala-D-ala + 0.139553 UTP + 0.409798 L-Valine + 0.000330231 Zinc => 52.2462 ADP + 52.2462 H+ + 52.242 Phosphate + 0.749462 Diphosphate